A KEGG organism pathway
Organism: Proteus mirabilis BB2000 (Prokaryotes > Bacteria > Enterobacteria > Proteus) (part 4 of 8)
Derived from the reference map by orthology, which does not show that the pathway is active here.

Reaction sequence 36
5. (R)-Pantoate + beta-Alanine <=> Pantothenate. ATP + (R)-Pantoate + beta-Alanine <=> AMP + Diphosphate + Pantothenate (R02473, EC 6.3.2.1). Catalysed by pantoate--beta-alanine ligase: panC (BB2000_0354).

Reaction sequence 37
1. Pantothenate <=> D-4'-Phosphopantothenate. ATP + Pantothenate <=> ADP + D-4'-Phosphopantothenate (R03018, EC 2.7.1.33). Catalysed by type I pantothenate kinase: coaA (BB2000_3274).
2. D-4'-Phosphopantothenate <=> (R)-4'-Phosphopantothenoyl-L-cysteine. CTP + D-4'-Phosphopantothenate + L-Cysteine <=> CMP + Diphosphate + (R)-4'-Phosphopantothenoyl-L-cysteine (R04231, EC 6.3.2.5). Catalysed by phosphopantothenoylcysteine decarboxylase / phosphopantothenate---cysteine ligase: coaBC (BB2000_3165).
3. (R)-4'-Phosphopantothenoyl-L-cysteine <=> Pantetheine 4'-phosphate. (R)-4'-Phosphopantothenoyl-L-cysteine <=> Pantetheine 4'-phosphate + CO2 (R03269, EC 4.1.1.36). Catalysed by phosphopantothenoylcysteine decarboxylase / phosphopantothenate---cysteine ligase: coaBC.
4. Pantetheine 4'-phosphate <=> Dephospho-CoA. ATP + Pantetheine 4'-phosphate <=> Diphosphate + Dephospho-CoA (R03035, EC 2.7.7.3). Catalysed by pantetheine-phosphate adenylyltransferase: coaD (BB2000_3175).
5. Dephospho-CoA <=> CoA. ATP + Dephospho-CoA <=> ADP + CoA (R00130, EC 2.7.1.24). Catalysed by dephospho-CoA kinase: coaE (BB2000_2128).

Reaction sequence 38
1. Pimeloyl-[acyl-carrier protein] <=> 8-Amino-7-oxononanoate. Pimeloyl-[acyl-carrier protein] + L-Alanine <=> 8-Amino-7-oxononanoate + Acyl-carrier protein + CO2 (R10124, EC 2.3.1.47). Catalysed by 8-amino-7-oxononanoate synthase: bioF (BB2000_0680).
2. New starting compound: Pimeloyl-CoA <=> 8-Amino-7-oxononanoate. Pimeloyl-CoA + L-Alanine <=> 8-Amino-7-oxononanoate + CoA + CO2 (R03210, EC 2.3.1.47). Catalysed by 8-amino-7-oxononanoate synthase: bioF.
3. 8-Amino-7-oxononanoate <=> 7,8-Diaminononanoate. S-Adenosyl-L-methionine + 8-Amino-7-oxononanoate <=> S-Adenosyl-4-methylthio-2-oxobutanoate + 7,8-Diaminononanoate (R03231, EC 2.6.1.62). Catalysed by adenosylmethionine---8-amino-7-oxononanoate aminotransferase: bioA (BB2000_0678).
4. 7,8-Diaminononanoate <=> Dethiobiotin. ATP + 7,8-Diaminononanoate + CO2 <=> ADP + Orthophosphate + Dethiobiotin (R03182, EC 6.3.3.3). Catalysed by dethiobiotin synthetase: bioD (BB2000_0682), bioD (BB2000_1310).
5. Dethiobiotin <=> Biotin. Dethiobiotin + Sulfur donor + 2 S-Adenosyl-L-methionine + 2 e- + 2 H+ <=> Biotin + 2 L-Methionine + 2 5'-Deoxyadenosine (R01078, EC 2.8.1.6). Catalysed by biotin synthase: bioB (BB2000_0679).

Reaction sequence 39
1. GTP <=> (8S)-3',8-Cyclo-7,8-dihydroguanosine 5'-triphosphate. GTP + S-Adenosyl-L-methionine + Reduced acceptor <=> (8S)-3',8-Cyclo-7,8-dihydroguanosine 5'-triphosphate + 5'-Deoxyadenosine + L-Methionine + Acceptor (R09394, EC 4.1.99.22). Catalysed by GTP 3',8-cyclase: moaA (BB2000_0686).
2. (8S)-3',8-Cyclo-7,8-dihydroguanosine 5'-triphosphate <=> Precursor Z. (8S)-3',8-Cyclo-7,8-dihydroguanosine 5'-triphosphate + H2O <=> Precursor Z + Diphosphate (R11372, EC 4.6.1.17). Catalysed by cyclic pyranopterin monophosphate synthase: moaC (BB2000_0687).
3. Precursor Z <=> Molybdopterin. Precursor Z + 2 Thiocarboxy-[sulfur-carrier protein] <=> Molybdopterin + 2 Sulfur-carrier protein (R09395, EC 2.8.1.12). Catalysed by molybdopterin synthase catalytic subunit: moaE (BB2000_0689).
4. Molybdopterin <=> Adenylated molybdopterin. ATP + Molybdopterin <=> Diphosphate + Adenylated molybdopterin (R09726, EC 2.7.7.75). Catalysed by molybdopterin adenylyltransferase: mogA (BB2000_0173).
5. Adenylated molybdopterin <=> Molybdoenzyme molybdenum cofactor. Adenylated molybdopterin + Molybdate <=> Molybdoenzyme molybdenum cofactor + AMP + H2O (R09735, EC 2.10.1.1). Catalysed by molybdopterin molybdotransferase: moeA (BB2000_0709).

Reaction sequence 40
1. IMP <=> N6-(1,2-Dicarboxyethyl)-AMP. GTP + IMP + L-Aspartate <=> GDP + Orthophosphate + N6-(1,2-Dicarboxyethyl)-AMP (R01135, EC 6.3.4.4). Catalysed by adenylosuccinate synthase: purA (BB2000_3409).
2. N6-(1,2-Dicarboxyethyl)-AMP <=> AMP. N6-(1,2-Dicarboxyethyl)-AMP <=> Fumarate + AMP (R01083, EC 4.3.2.2). Catalysed by adenylosuccinate lyase: purB, BB2000_2994.
3. AMP <=> ADP. ATP + AMP <=> 2 ADP (R00127, EC 2.7.4.3). Catalysed by adenylate kinase: adk (BB2000_2316).
4. ADP <=> ATP. ATP + NDP <=> ADP + Nucleoside triphosphate (R00331, EC 2.7.4.6). Catalysed by nucleoside-diphosphate kinase: ndk.

Reaction sequence 41
1. D-Ribulose 5-phosphate <=> D-Arabinose 5-phosphate. D-Arabinose 5-phosphate <=> D-Ribulose 5-phosphate (R01530, EC 5.3.1.13). Catalysed by arabinose-5-phosphate isomerase: kdsD (BB2000_0096).
2. D-Arabinose 5-phosphate <=> 3-Deoxy-D-manno-octulosonate 8-phosphate. 3-Deoxy-D-manno-octulosonate 8-phosphate + Orthophosphate <=> Phosphoenolpyruvate + D-Arabinose 5-phosphate + H2O (R03254, EC 2.5.1.55). Catalysed by 2-dehydro-3-deoxyphosphooctonate aldolase (KDO 8-P synthase): kdsA (BB2000_1127).
3. 3-Deoxy-D-manno-octulosonate 8-phosphate <=> 3-Deoxy-D-manno-octulosonate. 3-Deoxy-D-manno-octulosonate 8-phosphate + H2O <=> 3-Deoxy-D-manno-octulosonate + Orthophosphate (R03350, EC 3.1.3.45). Catalysed by 3-deoxy-D-manno-octulosonate 8-phosphate phosphatase (KDO 8-P phosphatase): kdsC (BB2000_0095).
4. 3-Deoxy-D-manno-octulosonate <=> CMP-3-deoxy-D-manno-octulosonate. CTP + 3-Deoxy-D-manno-octulosonate <=> Diphosphate + CMP-3-deoxy-D-manno-octulosonate (R03351, EC 2.7.7.38). Catalysed by 3-deoxy-manno-octulosonate cytidylyltransferase (CMP-KDO synthetase): kdsB (BB2000_0794).

Reaction sequence 42
1. Tetrahydrofolate <=> 5,10-Methylenetetrahydrofolate. 5,10-Methylenetetrahydrofolate + Glycine + H2O <=> Tetrahydrofolate + L-Serine (R00945, EC 2.1.2.1). Catalysed by glycine hydroxymethyltransferase: glyA (BB2000_1983).
2. 5,10-Methylenetetrahydrofolate <=> 5,10-Methenyltetrahydrofolate. 5,10-Methylenetetrahydrofolate + NADP+ <=> 5,10-Methenyltetrahydrofolate + NADPH (R01220, EC 1.5.1.5). Catalysed by methylenetetrahydrofolate dehydrogenase (NADP+) / methenyltetrahydrofolate cyclohydrolase: folD (BB2000_2287).
3. 5,10-Methenyltetrahydrofolate <=> 10-Formyltetrahydrofolate. 5,10-Methenyltetrahydrofolate + H2O <=> 10-Formyltetrahydrofolate + H+ (R01655, EC 3.5.4.9). Catalysed by methylenetetrahydrofolate dehydrogenase (NADP+) / methenyltetrahydrofolate cyclohydrolase: folD.
4. 10-Formyltetrahydrofolate <=> Tetrahydrofolate. Tetrahydrofolate + Formate + ATP <=> ADP + Orthophosphate + 10-Formyltetrahydrofolate (R00943, EC 6.3.4.3). Catalysed by formate--tetrahydrofolate ligase: fhs (BB2000_0740).

Reaction sequence 43
1. beta-D-Glucose 6-phosphate <=> D-Glucono-1,5-lactone 6-phosphate. Reaction R02736 (zwf), as in step 1 of reaction sequence 6.
2. D-Glucono-1,5-lactone 6-phosphate <=> 6-Phospho-D-gluconate. Reaction R02035 (pgl), as in step 2 of reaction sequence 6.
3. 6-Phospho-D-gluconate <=> 2-Dehydro-3-deoxy-6-phospho-D-gluconate. 6-Phospho-D-gluconate <=> 2-Dehydro-3-deoxy-6-phospho-D-gluconate + H2O (R02036, EC 4.2.1.12). Catalysed by phosphogluconate dehydratase: edd (BB2000_2765).
4. 2-Dehydro-3-deoxy-6-phospho-D-gluconate <=> D-Glyceraldehyde 3-phosphate + Pyruvate (R05605, EC 4.1.2.14). Catalysed by 2-dehydro-3-deoxyphosphogluconate aldolase / (4S)-4-hydroxy-2-oxoglutarate aldolase: eda (BB2000_2220), eda (BB2000_2766).

Reaction sequence 44
1. Sulfate <=> Adenylyl sulfate. ATP + Sulfate <=> Diphosphate + Adenylyl sulfate (R00529, EC 2.7.7.4). Catalysed by sulfate adenylyltransferase subunit 1: cysN (BB2000_2377); sulfate adenylyltransferase subunit 2: cysD (BB2000_2378).
2. Adenylyl sulfate <=> 3'-Phosphoadenylyl sulfate. ATP + Adenylyl sulfate <=> ADP + 3'-Phosphoadenylyl sulfate (R00509, EC 2.7.1.25). Catalysed by adenylylsulfate kinase: cysC (BB2000_2376).
3. 3'-Phosphoadenylyl sulfate <=> Sulfite. Thioredoxin + 3'-Phosphoadenylyl sulfate <=> Thioredoxin disulfide + Sulfite + Adenosine 3',5'-bisphosphate (R02021, EC 1.8.4.8). Catalysed by phosphoadenosine phosphosulfate reductase: cysH (BB2000_2380).
4. Sulfite <=> Hydrogen sulfide. Hydrogen sulfide + 3 NADP+ + 3 H2O <=> Sulfite + 3 NADPH + 3 H+ (R00858, EC 1.8.1.2). Catalysed by sulfite reductase (NADPH) flavoprotein alpha-component: cysJ (BB2000_2382); sulfite reductase (NADPH) hemoprotein beta-component: cysI (BB2000_2381).

Reaction sequence 45
1. Glycine + Lipoylprotein <=> [Protein]-S8-aminomethyldihydrolipoyllysine + CO2 (R03425, EC 1.4.4.2). Catalysed by glycine cleavage system P protein (glycine dehydrogenase): gcvP (BB2000_2091).
2. [Protein]-S8-aminomethyldihydrolipoyllysine + Tetrahydrofolate <=> Dihydrolipoylprotein + 5,10-Methylenetetrahydrofolate + Ammonia (R04125, EC 2.1.2.10). Catalysed by glycine cleavage system T protein (aminomethyltransferase): gcvT (BB2000_2093).
3. Dihydrolipoylprotein <=> Lipoylprotein. Dihydrolipoylprotein + NAD+ <=> Lipoylprotein + NADH + H+ (R03815, EC 1.8.1.4). Catalysed by dihydrolipoyl dehydrogenase: lpdA.
4. From the substrate of step 2: Glycine + Tetrahydrofolate <=> Ammonia + 5,10-Methylenetetrahydrofolate. Glycine + Tetrahydrofolate + NAD+ <=> 5,10-Methylenetetrahydrofolate + Ammonia + CO2 + NADH + H+ (R01221, EC 1.4.1.27). Catalysed by glycine cleavage system P protein (glycine dehydrogenase): gcvP; dihydrolipoyl dehydrogenase: lpdA; glycine cleavage system T protein (aminomethyltransferase): gcvT; glycine cleavage system H protein: gcvH (BB2000_2092).

Reaction sequence 46
1. D-Galactose <=> alpha-D-Galactose (R10619, EC 5.1.3.3). Catalysed by aldose 1-epimerase: galM (BB2000_2059).
2. alpha-D-Galactose <=> alpha-D-Galactose 1-phosphate. ATP + alpha-D-Galactose <=> ADP + alpha-D-Galactose 1-phosphate (R01092, EC 2.7.1.6). Catalysed by galactokinase: galK (BB2000_2060).
3. alpha-D-Galactose 1-phosphate + UDP-glucose <=> UDP-alpha-D-galactose + D-Glucose 1-phosphate. UDP-glucose + alpha-D-Galactose 1-phosphate <=> D-Glucose 1-phosphate + UDP-alpha-D-galactose (R00955, EC 2.7.7.12). Catalysed by UDPglucose--hexose-1-phosphate uridylyltransferase: galT (BB2000_2061).
4. UDP-alpha-D-galactose <=> UDP-glucose. UDP-glucose <=> UDP-alpha-D-galactose (R00291, EC 5.1.3.2). Catalysed by UDP-glucose 4-epimerase: galE (BB2000_2062).

Reaction sequence 47
1. 3-Methyl-2-oxobutanoic acid + Acetyl-CoA <=> alpha-Isopropylmalate. alpha-Isopropylmalate + CoA <=> Acetyl-CoA + 3-Methyl-2-oxobutanoic acid + H2O (R01213, EC 2.3.3.13). Catalysed by 2-isopropylmalate synthase: leuA (BB2000_2158).
2. alpha-Isopropylmalate => (2R,3S)-3-Isopropylmalate. alpha-Isopropylmalate <=> 2-Isopropylmaleate + H2O (R03968, EC 4.2.1.33). Catalysed by 3-isopropylmalate/(R)-2-methylmalate dehydratase large subunit: leuC (BB2000_2160); 3-isopropylmalate/(R)-2-methylmalate dehydratase small subunit: leuD (BB2000_2161). Then: (2R,3S)-3-Isopropylmalate <=> 2-Isopropylmaleate + H2O (R04001, EC 4.2.1.33). Catalysed by 3-isopropylmalate/(R)-2-methylmalate dehydratase large subunit: leuC; 3-isopropylmalate/(R)-2-methylmalate dehydratase small subunit: leuD.
3. (2R,3S)-3-Isopropylmalate <=> 4-Methyl-2-oxopentanoate. (2R,3S)-3-Isopropylmalate + NAD+ <=> (2S)-2-Isopropyl-3-oxosuccinate + NADH + H+ (R04426, EC 1.1.1.85). Catalysed by 3-isopropylmalate dehydrogenase: leuB (BB2000_2159). Then: 4-Methyl-2-oxopentanoate + CO2 <=> (2S)-2-Isopropyl-3-oxosuccinate (R01652). Non-enzymatic.

Reaction sequence 48 (genes listed for only part of it)
1. Acetyl-CoA <=> Malonyl-CoA. ATP + Acetyl-CoA + HCO3- <=> ADP + Orthophosphate + Malonyl-CoA (R00742, EC 6.4.1.2). Catalysed by acetyl-CoA carboxylase, biotin carboxylase subunit: accC (BB2000_0070); acetyl-CoA carboxylase carboxyl transferase subunit alpha: accA (BB2000_1272), accA (BB2000_2406); acetyl-CoA carboxylase carboxyl transferase subunit beta: accD (BB2000_1894); acetyl-CoA carboxylase biotin carboxyl carrier protein: accB (BB2000_0071); acetyl-CoA/propionyl-CoA/long-chain acyl-CoA carboxylase, biotin carboxylase, biotin carboxyl carrier protein: BB2000_0005.
2. Malonyl-CoA <=> Malonyl-[acyl-carrier protein]. Malonyl-CoA + Acyl-carrier protein <=> CoA + Malonyl-[acyl-carrier protein] (R01626, EC 2.3.1.39). Catalysed by [acyl-carrier-protein] S-malonyltransferase: fabD (BB2000_0978), BB2000_2912.
3. From the substrate of step 1: Acetyl-CoA <=> Acetyl-[acyl-carrier protein]. Reaction R01624. No gene is listed for this step.
4. Acetyl-[acyl-carrier protein] + Malonyl-[acyl-carrier protein] <=> Acetoacetyl-[acp]. Reaction R04355 (fabB, fabF), as in step 1 of reaction sequence 1.
Alternative to steps 3-4: Acetyl-CoA + Malonyl-[acyl-carrier protein] <=> Acetoacetyl-[acp]. Acetyl-CoA + Malonyl-[acyl-carrier protein] <=> Acetoacetyl-[acp] + CoA + CO2 (R10707, EC 2.3.1.180). Catalysed by 3-oxoacyl-[acyl-carrier-protein] synthase III: fabH (BB2000_0977).

Reaction sequence 49
1. Octanoyl-[acp] <=> [Lipoyl-carrier protein E2]-N6-octanoyl-L-lysine. Octanoyl-[acp] + Lipoyl-carrier protein E2 <=> [Lipoyl-carrier protein E2]-N6-octanoyl-L-lysine + Acyl-carrier protein (R12427, EC 2.3.1.181). Catalysed by lipoyl(octanoyl) transferase: lipB (BB2000_0566).
2. [Lipoyl-carrier protein E2]-N6-octanoyl-L-lysine <=> Enzyme N6-(dihydrolipoyl)lysine. [Lipoyl-carrier protein E2]-N6-octanoyl-L-lysine + [Fe-S] cluster scaffold protein carrying a [4Fe-4S]2+ cluster + 2 S-Adenosyl-L-methionine + 2 Reduced [2Fe-2S] ferredoxin + 8 H+ <=> Enzyme N6-(dihydrolipoyl)lysine + [Fe-S] cluster scaffold protein + 2 Hydrogen sulfide + 4 Fe2+ + 2 L-Methionine + 2 5'-Deoxyadenosine + 2 Oxidized [2Fe-2S] ferredoxin (R12423, EC 2.8.1.8). Catalysed by lipoyl synthase: lipA (BB2000_0565).
3. From the substrate of step 1: Octanoyl-[acp] <=> [Glycine cleavage system H]-N6-octanoyl-L-lysine. Octanoyl-[acp] + Glycine cleavage system H <=> [Glycine cleavage system H]-N6-octanoyl-L-lysine + Acyl-carrier protein (R12428, EC 2.3.1.181). Catalysed by lipoyl(octanoyl) transferase: lipB.
4. [Glycine cleavage system H]-N6-octanoyl-L-lysine <=> Dihydrolipoylprotein. [Glycine cleavage system H]-N6-octanoyl-L-lysine + [Fe-S] cluster scaffold protein carrying a [4Fe-4S]2+ cluster + 2 S-Adenosyl-L-methionine + 2 Reduced [2Fe-2S] ferredoxin + 8 H+ <=> Dihydrolipoylprotein + [Fe-S] cluster scaffold protein + 2 Hydrogen sulfide + 4 Fe2+ + 2 L-Methionine + 2 5'-Deoxyadenosine + 2 Oxidized [2Fe-2S] ferredoxin (R12424, EC 2.8.1.8). Catalysed by lipoyl synthase: lipA.

Reaction sequence 50
1. D-Glucose 1-phosphate <=> dTDP-glucose. dTTP + D-Glucose 1-phosphate <=> Diphosphate + dTDP-glucose (R02328, EC 2.7.7.24). Catalysed by glucose-1-phosphate thymidylyltransferase: rffH (BB2000_3213), rffH (BB2000_3353).
2. dTDP-glucose <=> dTDP-4-oxo-6-deoxy-D-glucose. dTDP-glucose <=> dTDP-4-oxo-6-deoxy-D-glucose + H2O (R06513, EC 4.2.1.46). Catalysed by dTDP-glucose 4,6-dehydratase: rffG (BB2000_3352).
3. dTDP-4-oxo-6-deoxy-D-glucose <=> dTDP-4-amino-4,6-dideoxy-D-galactose. dTDP-4-amino-4,6-dideoxy-D-galactose + 2-Oxoglutarate <=> dTDP-4-oxo-6-deoxy-D-glucose + L-Glutamate (R04438, EC 2.6.1.59). Catalysed by dTDP-4-amino-4,6-dideoxygalactose transaminase: rffA (BB2000_3355).
4. dTDP-4-amino-4,6-dideoxy-D-galactose <=> dTDP-4-acetamido-4,6-dideoxy-alpha-D-galactose. Acetyl-CoA + dTDP-4-amino-4,6-dideoxy-D-galactose <=> CoA + dTDP-4-acetamido-4,6-dideoxy-alpha-D-galactose (R10142, EC 2.3.1.210). Catalysed by dTDP-4-amino-4,6-dideoxy-D-galactose acyltransferase: rffC (BB2000_3354).

Reaction sequence 51
1. 3-Phospho-D-glycerate <=> 3-Phosphonooxypyruvate. 3-Phospho-D-glycerate + NAD+ <=> 3-Phosphonooxypyruvate + NADH + H+ (R01513, EC 1.1.1.95). Catalysed by D-3-phosphoglycerate dehydrogenase / 2-oxoglutarate reductase: serA (BB2000_2103).
2. 3-Phosphonooxypyruvate <=> O-Phospho-L-serine. O-Phospho-L-serine + 2-Oxoglutarate <=> 3-Phosphonooxypyruvate + L-Glutamate (R04173, EC 2.6.1.52). Catalysed by phosphoserine aminotransferase: serC.
3. O-Phospho-L-serine <=> L-Serine. O-Phospho-L-serine + H2O <=> L-Serine + Orthophosphate (R00582, EC 3.1.3.3). Catalysed by phosphoserine phosphatase: serB (BB2000_2573).

Reaction sequence 52
1. Chorismate <=> Prephenate (R01715, EC 5.4.99.5). Catalysed by chorismate mutase / prephenate dehydratase: pheA (BB2000_0530); chorismate mutase / prephenate dehydrogenase: tyrA (BB2000_0527).
2. Prephenate <=> Phenylpyruvate. Prephenate <=> Phenylpyruvate + H2O + CO2 (R01373, EC 4.2.1.51). Catalysed by chorismate mutase / prephenate dehydratase: pheA.
3. Phenylpyruvate <=> L-Phenylalanine. L-Phenylalanine + 2-Oxoglutarate <=> Phenylpyruvate + L-Glutamate (R00694, EC 2.6.1.1, 2.6.1.57, 2.6.1.9). Catalysed by aspartate aminotransferase: aspC (BB2000_0834); histidinol-phosphate aminotransferase: hisC, BB2000_1493; aromatic-amino-acid transaminase: tyrB (BB2000_2745).

Reaction sequence 53
1. Chorismate <=> Prephenate. Reaction R01715 (pheA, tyrA), as in step 1 of reaction sequence 52.
2. Prephenate <=> 3-(4-Hydroxyphenyl)pyruvate. Prephenate + NAD+ <=> 3-(4-Hydroxyphenyl)pyruvate + CO2 + NADH + H+ (R01728, EC 1.3.1.12). Catalysed by chorismate mutase / prephenate dehydrogenase: tyrA.
3. 3-(4-Hydroxyphenyl)pyruvate <=> L-Tyrosine. L-Tyrosine + 2-Oxoglutarate <=> 3-(4-Hydroxyphenyl)pyruvate + L-Glutamate (R00734, EC 2.6.1.1, 2.6.1.57, 2.6.1.9). Catalysed by aspartate aminotransferase: aspC; histidinol-phosphate aminotransferase: hisC, BB2000_1493; aromatic-amino-acid transaminase: tyrB.

Reaction sequence 54
1. L-Glutamate <=> L-Glutamyl 5-phosphate. ATP + L-Glutamate <=> ADP + L-Glutamyl 5-phosphate (R00239, EC 2.7.2.11). Catalysed by glutamate 5-kinase: proB (BB2000_0500).
2. L-Glutamyl 5-phosphate <=> L-Glutamate 5-semialdehyde. L-Glutamate 5-semialdehyde + Orthophosphate + NADP+ <=> L-Glutamyl 5-phosphate + NADPH + H+ (R03313, EC 1.2.1.41). Catalysed by glutamate-5-semialdehyde dehydrogenase: proA (BB2000_0501).
3. L-Glutamate 5-semialdehyde <=> (S)-1-Pyrroline-5-carboxylate. L-Glutamate 5-semialdehyde <=> (S)-1-Pyrroline-5-carboxylate + H2O (R03314). Non-enzymatic.
4. (S)-1-Pyrroline-5-carboxylate <=> L-Proline. L-Proline + NADP+ <=> (S)-1-Pyrroline-5-carboxylate + NADPH + H+ (R01251, EC 1.5.1.2). Catalysed by pyrroline-5-carboxylate reductase: proC (BB2000_0467).

Reaction sequence 55
1. Choline <=> Betaine aldehyde. Choline + Acceptor <=> Betaine aldehyde + Reduced acceptor (R01025, EC 1.1.99.1). Catalysed by choline dehydrogenase: betA (BB2000_1489).
2. Betaine aldehyde <=> Betaine. Betaine aldehyde + NAD+ + H2O <=> Betaine + NADH + 2 H+ (R02565, EC 1.2.1.8). Catalysed by betaine-aldehyde dehydrogenase: betB (BB2000_1490). Alternatively: Betaine aldehyde + NADP+ + H2O <=> Betaine + NADPH + 2 H+ (R02566, EC 1.2.1.8). Catalysed by betaine-aldehyde dehydrogenase: betB.

Reaction sequence 56
1. Nitrate <=> Nitrite. Nitrite + Acceptor + H2O <=> Nitrate + Reduced acceptor (R00798, EC 1.7.99.-). Catalysed by nitrate reductase / nitrite oxidoreductase, alpha subunit: narG (BB2000_0013); nitrate reductase / nitrite oxidoreductase, beta subunit: narH (BB2000_0014); nitrate reductase gamma subunit: narI (BB2000_0016). Alternatively: Nitrate + Hydroquinone <=> Nitrite + Quinone + H2O (R09497, EC 1.7.5.1). Catalysed by nitrate reductase / nitrite oxidoreductase, alpha subunit: narG; nitrate reductase / nitrite oxidoreductase, beta subunit: narH; nitrate reductase gamma subunit: narI.
2. Nitrite <=> Ammonia. Ammonia + 3 NAD+ + 2 H2O <=> Nitrite + 3 NADH + 3 H+ (R00787, EC 1.7.1.15). Catalysed by nitrite reductase (NADH) large subunit: nirB (BB2000_1510); nitrite reductase (NADH) small subunit: nirD (BB2000_1509).

Reaction sequence 57
1. Phosphatidate <=> CDP-diacylglycerol. CTP + Phosphatidate <=> Diphosphate + CDP-diacylglycerol (R01799, EC 2.7.7.41). Catalysed by phosphatidate cytidylyltransferase: BB2000_2328, cdsA (BB2000_2416).
2. CDP-diacylglycerol <=> Phosphatidylserine. CDP-diacylglycerol + L-Serine <=> CMP + Phosphatidylserine (R01800, EC 2.7.8.8). Catalysed by CDP-diacylglycerol---serine O-phosphatidyltransferase: pssA (BB2000_0542).
3. Phosphatidylserine <=> Phosphatidylethanolamine. Phosphatidylserine <=> Phosphatidylethanolamine + CO2 (R02055, EC 4.1.1.65). Catalysed by phosphatidylserine decarboxylase: psd (BB2000_3391).

Reaction sequence 58
1. Carbamoyl phosphate + L-Ornithine <=> L-Citrulline. Carbamoyl phosphate + L-Ornithine <=> Orthophosphate + L-Citrulline (R01398, EC 2.1.3.3). Catalysed by ornithine carbamoyltransferase: argI (BB2000_3496).
2. L-Citrulline + L-Aspartate <=> N-(L-Arginino)succinate. ATP + L-Citrulline + L-Aspartate <=> AMP + Diphosphate + N-(L-Arginino)succinate (R01954, EC 6.3.4.5). Catalysed by argininosuccinate synthase: argG (BB2000_3257).
3. N-(L-Arginino)succinate <=> L-Arginine + Fumarate. N-(L-Arginino)succinate <=> Fumarate + L-Arginine (R01086, EC 4.3.2.1). Catalysed by argininosuccinate lyase: argH (BB2000_3258).

Reaction sequence 59
1. L-Serine <=> O-Acetyl-L-serine. L-Serine + Acetyl-CoA <=> O-Acetyl-L-serine + CoA (R00586, EC 2.3.1.30). Catalysed by serine O-acetyltransferase: cysE (BB2000_3197), BB2000_3198.
2. O-Acetyl-L-serine + Hydrogen sulfide <=> L-Cysteine. O-Acetyl-L-serine + Hydrogen sulfide <=> L-Cysteine + Acetate (R00897, EC 2.5.1.47). Catalysed by cysteine synthase: cysK (BB2000_1942).

Reaction sequence 60 (genes listed for only part of it)
1. Dimethylallyl diphosphate + Isopentenyl diphosphate <=> Geranyl diphosphate. Dimethylallyl diphosphate + Isopentenyl diphosphate <=> Diphosphate + Geranyl diphosphate (R01658, EC 2.5.1.1). Catalysed by farnesyl diphosphate synthase: ispA (BB2000_0254).
2. Geranyl diphosphate + Isopentenyl diphosphate <=> trans,trans-Farnesyl diphosphate. Geranyl diphosphate + Isopentenyl diphosphate <=> Diphosphate + trans,trans-Farnesyl diphosphate (R02003, EC 2.5.1.10). Catalysed by farnesyl diphosphate synthase: ispA.
3. trans,trans-Farnesyl diphosphate + Isopentenyl diphosphate <=> Geranylgeranyl diphosphate. Reaction R02061. No gene is listed for this step.

Reaction sequence 61
1. L-Glutamate <=> gamma-L-Glutamyl-L-cysteine. ATP + L-Glutamate + L-Cysteine <=> ADP + Orthophosphate + gamma-L-Glutamyl-L-cysteine (R00894, EC 6.3.2.2). Catalysed by glutamate---cysteine ligase: gshA (BB2000_0517).
2. gamma-L-Glutamyl-L-cysteine <=> Glutathione. ATP + gamma-L-Glutamyl-L-cysteine + Glycine <=> ADP + Orthophosphate + Glutathione (R00497, EC 6.3.2.3). Catalysed by glutathione synthase: gshB (BB2000_0472).

Reaction sequence 62
1. Acetyl-CoA <=> Acetyl phosphate. Acetyl-CoA + Orthophosphate <=> CoA + Acetyl phosphate (R00230, EC 2.3.1.8). Catalysed by phosphate acetyltransferase: pta (BB2000_1879); putative phosphotransacetylase: pduL (BB2000_2713).
2. Acetyl phosphate <=> Acetate. ATP + Acetate <=> ADP + Acetyl phosphate (R00315, EC 2.7.2.1). Catalysed by acetate kinase: ackA (BB2000_1878).

Reaction sequence 63
1. L-Proline <=> (S)-1-Pyrroline-5-carboxylate. L-Proline + Quinone <=> (S)-1-Pyrroline-5-carboxylate + Hydroquinone (R01253, EC 1.5.5.2). Catalysed by RHH-type transcriptional regulator, proline utilization regulon repressor / proline dehydrogenase / delta 1-pyrroline-5-carboxylate dehydrogenase: putA (BB2000_1708).
2. (S)-1-Pyrroline-5-carboxylate <=> L-Glutamate 5-semialdehyde. L-Glutamate 5-semialdehyde <=> (S)-1-Pyrroline-5-carboxylate + H2O (R03314). Non-enzymatic.
3. L-Glutamate 5-semialdehyde <=> L-Glutamate. L-Glutamate 5-semialdehyde + NADP+ + H2O <=> L-Glutamate + NADPH + H+ (R13148, EC 1.2.1.88). Catalysed by RHH-type transcriptional regulator, proline utilization regulon repressor / proline dehydrogenase / delta 1-pyrroline-5-carboxylate dehydrogenase: putA.

Reaction sequence 64
1. UDP-N-acetyl-alpha-D-glucosamine <=> UDP-N-acetyl-D-mannosamine (R00420, EC 5.1.3.14). Catalysed by UDP-N-acetylglucosamine 2-epimerase (non-hydrolysing): rffE (BB2000_3350).
2. UDP-N-acetyl-D-mannosamine <=> UDP-N-acetyl-D-mannosaminouronate. UDP-N-acetyl-D-mannosamine + 2 NAD+ + H2O <=> UDP-N-acetyl-D-mannosaminouronate + 2 NADH + 2 H+ (R03317, EC 1.1.1.336). Catalysed by UDP-N-acetyl-D-mannosaminuronic acid dehydrogenase: wecC (BB2000_3351).

Reaction sequence 65 (genes listed for only part of it)
1. CO2 + D-Ribulose 1,5-bisphosphate <=> 3-Phospho-D-glycerate. Reaction R00024. No gene is listed for this step.
2. 3-Phospho-D-glycerate <=> 3-Phospho-D-glyceroyl phosphate. Reaction R01512 (pgk), as in step 4 of reaction sequence 20.
3. 3-Phospho-D-glyceroyl phosphate <=> D-Glyceraldehyde 3-phosphate. Reaction R01061 (gapA), as in step 5 of reaction sequence 20.
4. D-Glyceraldehyde 3-phosphate <=> Glycerone phosphate. Reaction R01015 (tpiA), as in step 6 of reaction sequence 20.
5. D-Glyceraldehyde 3-phosphate + Glycerone phosphate <=> D-Fructose 1,6-bisphosphate. Reaction R01068 (fbaA, fbaB), as in step 7 of reaction sequence 20.
6. D-Fructose 1,6-bisphosphate <=> D-Fructose 6-phosphate. Reaction R00762 (glpX, fbp), as in step 8 of reaction sequence 20.
7. D-Fructose 6-phosphate + D-Glyceraldehyde 3-phosphate <=> D-Erythrose 4-phosphate + D-Xylulose 5-phosphate. Reaction R01067 (tktA), as in step 8 of reaction sequence 6.
8. D-Erythrose 4-phosphate + Glycerone phosphate <=> Sedoheptulose 1,7-bisphosphate. Sedoheptulose 1,7-bisphosphate <=> Glycerone phosphate + D-Erythrose 4-phosphate (R01829, EC 4.1.2.13). Catalysed by fructose-bisphosphate aldolase, class II: fbaA; fructose-bisphosphate aldolase, class I: fbaB.
9. From the product of step 7: D-Erythrose 4-phosphate + D-Fructose 6-phosphate <=> Sedoheptulose 7-phosphate + D-Glyceraldehyde 3-phosphate. Reaction R08575 (talB), as in step 7 of reaction sequence 6.
10. From the product of step 8: Sedoheptulose 1,7-bisphosphate <=> Sedoheptulose 7-phosphate. Reaction R01845. No gene is listed for this step.
11. Sedoheptulose 7-phosphate + D-Glyceraldehyde 3-phosphate <=> D-Ribose 5-phosphate + D-Xylulose 5-phosphate. Reaction R01641 (tktA), as in step 6 of reaction sequence 6.
12. D-Ribose 5-phosphate <=> D-Ribulose 5-phosphate. Reaction R01056 (rpiA, rpiB), as in step 5 of reaction sequence 6.
13. From the product of step 11: D-Xylulose 5-phosphate <=> D-Ribulose 5-phosphate. Reaction R01529 (rpe), as in step 4 of reaction sequence 6.
14. D-Ribulose 5-phosphate <=> D-Ribulose 1,5-bisphosphate. ATP + D-Ribulose 5-phosphate <=> ADP + D-Ribulose 1,5-bisphosphate (R01523, EC 2.7.1.19). Catalysed by phosphoribulokinase: prkB (BB2000_2826).

Reaction sequence 66 (genes listed for only part of it)
1. alpha-D-Glucose <=> alpha-D-Glucose 6-phosphate. Reaction R01786 or R02189 or R09085. No gene is listed for this step.
2. alpha-D-Glucose 6-phosphate <=> D-Fructose 6-phosphate. Reaction R13199 (pgi), as in step 9 of reaction sequence 6.
3. D-Fructose 6-phosphate <=> D-Fructose 1,6-bisphosphate. ATP + D-Fructose 6-phosphate <=> ADP + D-Fructose 1,6-bisphosphate (R00756, EC 2.7.1.11). Catalysed by 6-phosphofructokinase 1: pfkA (BB2000_3221).
4. D-Fructose 1,6-bisphosphate <=> Glycerone phosphate + D-Glyceraldehyde 3-phosphate. Reaction R01068 (fbaA, fbaB), as in step 7 of reaction sequence 20.
5. Glycerone phosphate <=> D-Glyceraldehyde 3-phosphate. Reaction R01015 (tpiA), as in step 6 of reaction sequence 20.
6. D-Glyceraldehyde 3-phosphate <=> 3-Phospho-D-glyceroyl phosphate. Reaction R01061 (gapA), as in step 5 of reaction sequence 20.
7. 3-Phospho-D-glyceroyl phosphate <=> 3-Phospho-D-glycerate. Reaction R01512 (pgk), as in step 4 of reaction sequence 20.
8. 3-Phospho-D-glycerate <=> 2-Phospho-D-glycerate. Reaction R01518 (gpmA, gpmB), as in step 3 of reaction sequence 20.
9. 2-Phospho-D-glycerate <=> Phosphoenolpyruvate. Reaction R00658 (eno), as in step 2 of reaction sequence 20.
10. Phosphoenolpyruvate <=> Pyruvate. ATP + Pyruvate <=> ADP + Phosphoenolpyruvate (R00200, EC 2.7.1.40). Catalysed by pyruvate kinase: pykA (BB2000_1161), pykF (BB2000_1432), BB2000_2546.

Reaction sequence 67 (genes listed for only part of it)
1. Acetyl-CoA <=> Pyruvate. Reaction R01196 or R10866. No gene is listed for this step.
2. Pyruvate <=> Phosphoenolpyruvate. ATP + Pyruvate + H2O <=> AMP + Phosphoenolpyruvate + Orthophosphate (R00199, EC 2.7.9.2). Catalysed by pyruvate, water dikinase: ppsA (BB2000_1450).
3. Phosphoenolpyruvate <=> Oxaloacetate. Orthophosphate + Oxaloacetate <=> H2O + Phosphoenolpyruvate + CO2 (R00345, EC 4.1.1.31). Catalysed by phosphoenolpyruvate carboxylase: ppc (BB2000_3245).
4. Oxaloacetate <=> (S)-Malate. Reaction R00342 (mdh), as in step 10 of reaction sequence 4.
5. (S)-Malate <=> Fumarate. Reaction R01082 (fumC), as in step 9 of reaction sequence 4.
6. Fumarate <=> Succinate. Reaction R02164 (sdhA, sdhB, sdhC, frdA, frdB, frdC, frdD), as in step 8 of reaction sequence 4.
7. Succinate <=> Succinyl-CoA. Reaction R00405 (sucD, sucC), as in step 7 of reaction sequence 4.
8. Succinyl-CoA <=> 2-Oxoglutarate. Reaction R01197. No gene is listed for this step.
9. 2-Oxoglutarate <=> Isocitrate. Reaction R00267 (icd), as in step 3 of reaction sequence 4.
10. Isocitrate <=> cis-Aconitate. Reaction R01900 (acnA, acnB), as in step 2 of reaction sequence 4.
11. cis-Aconitate <=> Citrate. Reaction R01325 (acnA, acnB), as in step 2 of reaction sequence 4.
12. Citrate <=> (3S)-Citryl-CoA. Reaction R01322. No gene is listed for this step.
13. (3S)-Citryl-CoA <=> Oxaloacetate + Acetyl-CoA. Reaction R00354. No gene is listed for this step.

Reaction sequence 68 (genes listed for only part of it)
1. Oxaloacetate + Propanoyl-CoA <=> 2-Methylcitrate. Reaction R00931. No gene is listed for this step.

This pathway is Metabolic pathways - Proteus mirabilis BB2000.
KEGG pathway pmib01100
